One subsystem of AGORA2 Escherichia coli PA10, a genome-scale metabolic model of Escherichia coli PA10, version 2.01: 13 reactions and 13 genes.

- N-acetylneuraminate -> N-acetyl-D-mannosamine + Pyruvate in the cytosol. N-Acetylneuraminate lyase (EC 4.1.3.3), encoded by ECPA10_RS22975.
- N-acetyl-D-mannosamine + ATP -> N-acetyl-D-mannosamine 6-phosphate(2-) + ADP + H+ in the cytosol. N-Acetyl-D-Mannosamine Kinase (EC 2.7.1.60), encoded by ECPA10_RS22960.
- N-acetyl-D-mannosamine 6-phosphate(2-) <-> N-acetyl-D-glucosamine 6-phosphate(2-) in the cytosol. N-acetylmannosamine 6-phosphate epimerase (EC 5.1.3.9), encoded by ECPA10_RS22965.
- N-acetyl-D-glucosamine 6-phosphate(2-) + H2O -> Acetate + D-Glucosamine 6-phosphate in the cytosol. N-Acetylglucosamine-6-Phosphate Deacetylase (EC 3.5.1.25), encoded by ECPA10_RS04400.
- D-Glucosamine 6-phosphate + H2O -> D-Fructose 6-phosphate + Ammonium in the cytosol. Glucosamine-6-Phosphate Deaminase (EC 3.5.99.6), encoded by ECPA10_RS04405.
- D-Fructose 6-phosphate + L-glutamine -> D-Glucosamine 6-phosphate + L-glutamate in the cytosol. Glutamine-Fructose-6-Phosphate Transaminase (EC 2.6.1.16), encoded by 1005494.3.4732.peg.
- H2O + UDP-N-acetyl-alpha-D-glucosamine(2-) <-> N-acetyl-D-mannosamine + H+ + UDP in the cytosol. UDP-N-acetyl-D-glucosamine 2-epimerase (Hydrolysis) (EC 3.2.1.183, 5.1.3.14, 5.1.3.7), encoded by ECPA10_RS26320.
- N-Acetyl-D-glucosamine 1-phosphate + H+ + UTP -> Diphosphate + UDP-N-acetyl-alpha-D-glucosamine(2-) in the cytosol. UDP-N-Acetylglucosamine Diphosphorylase (EC 2.7.7.23), encoded by 1005494.3.4733_5_4.peg.
- UDP-N-acetyl-alpha-D-glucosamine(2-) <-> UDP-N-acetyl-D-mannosamine in the cytosol. UDP-N-acetylglucosamine 2-epimerase (EC 5.1.3.14), encoded by ECPA10_RS26320.
- H2O + 2 NAD+ + UDP-N-acetyl-D-mannosamine -> 3 H+ + 2 NADH + UDP-N-acetyl-D-mannosaminouronate in the cytosol. UDP-N-acetyl-D-mannosamine oxidoreductase (EC 1.1.1.336), encoded by ECPA10_RS26325.
- UDP-N-acetyl-alpha-D-glucosamine(2-) <-> UDP-N-acetyl-D-galactosamine(2-) in the cytosol. UDP-N-Acetylglucosamine 4-Epimerase (EC 5.1.3.7), encoded by ECPA10_RS04870 or (ECPA10_RS15595 or ECPA10_RS04870).
- (R)-3-Hydroxytetradecanoyl-[acyl-carrier protein] + UDP-N-acetyl-alpha-D-glucosamine(2-) <-> acyl carrier protein + UDP-3-O-(3-hydroxytetradecanoyl)-N-acetylglucosamine in the cytosol. UDP-N-acetylglucosamine acyltransferase (EC 2.3.1.129), encoded by ECPA10_RS01285.
- Phosphoenolpyruvate + UDP-N-acetyl-alpha-D-glucosamine(2-) <-> phosphate + UDP-N-acetyl-3-O-(1-carboxyvinyl)-D-glucosamine in the cytosol. UDP-N-acetylglucosamine 1-carboxyvinyltransferase (EC 2.5.1.7), encoded by ECPA10_RS22825.

Subsystem: Aminosugar metabolism